Genome-scale metabolic model for hepatocytes, iHepatocytes2322 (SysBioChalmers/EnzymeConstrained_humanModels): Sphingolipid metabolism
Organism: an organism or community that the file does not name
94 reactions and 93 genes.

- palmitoyl-CoA + serine -> 3-dehydrosphinganine + CO2 + CoA in the cytosol. HMR_0738 (EC 2.3.1.50), encoded by SPTLC1 or SPTLC2.
- 3-dehydrosphinganine + H+ + NADPH -> NADP+ + sphinganine in the cytosol. HMR_0741 (EC 1.1.1.102), encoded by KDSR.
- ATP + sphinganine -> ADP + sphinganine-1-phosphate in the cytosol. HMR_0744 (EC 2.7.1.91), encoded by SPHK2 or SPHK1.
- H2O + sphinganine-1-phosphate -> Pi + sphinganine in the cytosol. HMR_0746 (EC 3.1.3.4), encoded by PLPP1 or LPIN2 or LPIN1 or PLPP2 or PLPP3.
- acyl-CoA-LD-SM pool + sphinganine -> CoA + dihydroceramide pool in the cytosol. Sphingosine N-Acyltransferase (EC 2.3.1.24), encoded by CERS4 or CERS5 or CERS2 or CERS3 or CERS6 or CERS1.
- dihydroceramide pool + H+ + NADPH + O2 -> H2O + NADP+ + phytoceramide pool in the cytosol. HMR_0715 (EC 1.14.-.-), encoded by DEGS2.
- H2O + phytoceramide pool -> fatty acid-LD-SM pool + phytosphingosine in the cytosol. HMR_0716 (EC 3.5.1.23), encoded by ASAH1 or ACER1 or ACER2.
- dihydroceramide pool + H2O <-> fatty acid-LD-SM pool + sphinganine in the cytosol. Ceramidase (EC 3.5.1.23), encoded by ASAH1 or ACER1 or ACER2.
- acyl-CoA-LD-TG2 pool + sphinganine -> CoA + dihydroceramide pool in the cytosol. HMR_8218, no gene assigned.
- dihydroceramide pool + H+ + NADPH + O2 -> ceramide pool + 2 H2O + NADP+ in the cytosol. HMR_0754 (EC 1.14.-.-), encoded by DEGS1 or DEGS2.
- ceramide pool + PC-LD pool -> 1,2-diacylglycerol-LD-TAG pool + SM pool in the cytosol. HMR_0736 (EC 2.7.8.27), encoded by SGMS2 or SGMS1.
- H2O + SM pool -> ceramide pool + phosphocholine in the cytosol. Sphingomyelin Phosphodiesterase (EC 3.1.4.12), encoded by SMPD3 or SMPD2 or SMPD1.
- ceramide pool + CoA -> acyl-CoA-LD-SM pool + sphingosine in the cytosol. Sphingosine N-Acyltransferase (EC 2.3.1.24), encoded by CERS4 or CERS5 or CERS2 or CERS3 or CERS6 or CERS1.
- ATP + sphingosine -> ADP + sphingosine-1-phosphate in the cytosol. HMR_0773 (EC 2.7.1.91), encoded by SPHK2 or SPHK1.
- H2O + sphingosine-1-phosphate -> Pi + sphingosine in the cytosol. HMR_0775 (EC 3.1.3.4), encoded by PLPP1 or LPIN2 or LPIN1 or PLPP2 or PLPP3.
- sphingosine-1-phosphate -> ethanolamine-phosphate + hexadecenal in the cytosol. HMR_0779 (EC 4.1.2.27), encoded by SGPL1.
- ethanolamine-phosphate + hexadecanal -> sphinganine-1-phosphate in the cytosol. HMR_0748 (EC 4.1.2.27), encoded by SGPL1.
- H+ + hexadecenal + NADPH -> hexadecanal + NADP+ in the cytosol. HMR_0781 (EC 1.3.1.27), no gene assigned.
- ATP + ceramide pool -> ADP + ceramide-1P pool in the cytosol. HMR_0760 (EC 2.7.1.138), encoded by CERK.
- ceramide-1P pool + H2O -> ceramide pool + Pi in the cytosol. Phosphatidate Phosphatase (EC 3.1.3.4), encoded by PLPP1 or LPIN2 or PLPPR2 or PLPPR4 or LPIN1 or PLPP2 or PLPP5 or PLPP3 or PLPP4.
- ceramide pool + UDP-glucose -> glucosylceramide pool + UDP in the cytosol. Ceramide Glucosyltransferase (EC 2.4.1.80), encoded by UGCG.
- glucosylceramide pool + H2O -> ceramide pool + glucose in the cytosol. HMR_0762 (EC 3.2.1.45), encoded by GBA2 or GBA.
- H2O + SM pool -> fatty acid-LD-TG1 pool + sphingosylphosphorylcholine in the cytosol. HMR_8245, no gene assigned.
- H2O + sphingosylphosphorylcholine -> phosphocholine + sphingosine in the cytosol. HMR_8246 (EC 3.1.4.12), encoded by SMPD3 or SMPD2 or SMPD1.
- dihydroceramide pool + NADP+ -> ceramide pool + H+ + NADPH in the cytosol. HMR_8219, encoded by DEGS1.
- dihydroceramide pool + FAD -> ceramide pool + FADH2 in the cytosol. HMR_8220, encoded by DEGS1.
- CDP-choline + ceramide pool + H+ <-> CMP + SM pool in the endoplasmic reticulum. Ceramide Cholinephosphotransferase (EC 2.7.8.3), no gene assigned.
- galactose + glucosylceramide pool -> H2O + LacCer pool in the compartment s. HMR_0766 (EC 3.2.1.23), encoded by LCT or GLB1L or GLB1.
- H2O + sphingosine-1-phosphate -> Pi + sphingosine in the compartment s. Phosphatidate Phosphatase (EC 3.1.3.4), encoded by PLPP1.
- glucosylceramide pool + UDP-galactose -> LacCer pool + UDP in the Golgi apparatus. HMR_8147 (EC 2.4.1.-), encoded by B3GNT3.
- LacCer pool + UDP-galactose -> globotriaosylceramide + UDP in the Golgi apparatus. HMR_8148 (EC 2.4.1.228), encoded by A4GALT.
- globotriaosylceramide + UDP-N-acetyl-D-galactosamine -> globoside + UDP in the Golgi apparatus. HMR_8149 (EC 2.4.1.79), encoded by B3GALNT1.
- globoside + UDP-galactose -> galactosylgloboside + H+ + UDP in the Golgi apparatus. HMR_8150 (EC 2.4.1.-), encoded by B3GALT5.
- galactosylgloboside + UDP-N-acetylglucosamine -> glcnac-gal-globoside + H+ + UDP in the Golgi apparatus. HMR_8151 (EC 2.4.1.-), encoded by B3GNT3.
- glcnac-gal-globoside + UDP-galactose -> gal-glcnac-gal-globoside + UDP in the Golgi apparatus. HMR_8152 (EC 2.4.1.-), encoded by B3GNT3.
- CMP-N-acetylneuraminate + galactosylgloboside -> CMP + sialyl-galactosylgloboside in the Golgi apparatus. HMR_8155 (EC 2.4.99.4), encoded by ST3GAL1 or ST3GAL2.
- CMP-N-acetylneuraminate + sialyl-galactosylgloboside -> CMP + sialyl(1,3)-sialyl(2,6)-galactosylgloboside in the Golgi apparatus. HMR_8156 (EC 2.4.99.-), encoded by ST6GALNAC2.
- CMP-N-acetylneuraminate + sialyl-galactosylgloboside -> CMP + sialyl(2,3)-sialyl(2,6)-galactosylgloboside in the Golgi apparatus. HMR_8159 (EC 2.4.99.-), encoded by ST6GALNAC2.
- CMP-N-acetylneuraminate + sialyl-galactosylgloboside -> CMP + disialylgalactosylgloboside in the Golgi apparatus. HMR_8162 (EC 2.4.99.8), encoded by ST8SIA1.
- galactosylgloboside + GDP-L-fucose -> fucosyl-galactosylgloboside + GDP in the Golgi apparatus. HMR_8221 (EC 2.4.1.69), encoded by FUT1 or FUT2.
- globoside + N-acetylgalactosamine -> beta-GalNAc-globoside + H2O in the Golgi apparatus. HMR_8194 (EC 2.4.1.-), encoded by B3GNT3.
- globoside + UDP-N-acetyl-D-galactosamine -> alpha-GalNAc-globoside + UDP in the Golgi apparatus. HMR_8198 (EC 2.4.1.88), encoded by GBGT1.
- globotriaosylceramide + UDP-galactose -> galthcrm heparan sulfate + UDP in the Golgi apparatus. HMR_8249 (EC 2.4.1.-), encoded by B3GNT3.
- galthcrm heparan sulfate + UDP-galactose -> galgalthcrm heparan sulfate + UDP in the Golgi apparatus. HMR_8250 (EC 2.4.1.-), encoded by B3GNT3.
- galgalthcrm heparan sulfate + UDP-galactose -> galgalgalthcrm heparan sulfate + UDP in the Golgi apparatus. HMR_8251 (EC 2.4.1.-), encoded by B3GNT3.
- LacCer pool + UDP-N-acetyl-D-galactosamine -> GA2 + UDP in the Golgi apparatus. HMR_8165 (EC 2.4.1.92), encoded by B4GALNT1.
- GA2 + UDP-galactose -> GA1 + UDP in the Golgi apparatus. HMR_8166 (EC 2.4.1.62), encoded by B3GALT4 or B3GALT4.
- CMP-N-acetylneuraminate + GA1 -> CMP + GM1b in the Golgi apparatus. HMR_8167 (EC 2.4.99.4), encoded by ST3GAL1 or ST3GAL2.
- CMP-N-acetylneuraminate + GM1b -> CMP + GD1alpha in the Golgi apparatus. HMR_8168 (EC 2.4.99.-, 2.4.99.7), encoded by ST6GALNAC6.
- CMP-N-acetylneuraminate + GD1alpha -> CMP + GT1aalpha in the Golgi apparatus. HMR_8169 (EC 2.4.99.-), encoded by ST6GALNAC2.
- CMP-N-acetylneuraminate + GT1aalpha -> CMP + GQ1balpha in the Golgi apparatus. HMR_8170 (EC 2.4.99.-), encoded by ST6GALNAC2.
- CMP-N-acetylneuraminate + GM1b -> CMP + GD1c in the Golgi apparatus. HMR_8171 (EC 2.4.99.-), encoded by ST8SIA5.
- CMP-N-acetylneuraminate + GA2 -> CMP + GM2alpha in the Golgi apparatus. HMR_8172 (EC 2.4.99.-), encoded by ST6GALNAC2.
- GM2alpha + UDP-galactose -> GM1alpha + UDP in the Golgi apparatus. HMR_8173 (EC 2.4.1.-), encoded by B3GNT3.
- CMP-N-acetylneuraminate + GM1alpha -> CMP + GD1beta in the Golgi apparatus. HMR_8174 (EC 2.4.99.-), encoded by ST6GALNAC2.
- CMP-N-acetylneuraminate + LacCer pool -> CMP + GM3 in the Golgi apparatus. HMR_8184 (EC 2.4.99.9), encoded by ST3GAL5.
- CMP-N-acetylneuraminate + GM3 -> CMP + GD3 in the Golgi apparatus. HMR_8179, encoded by ST8SIA1.
- CMP-N-acetylneuraminate + GD3 -> CMP + GT3 in the Golgi apparatus. HMR_8180 (EC 2.4.99.-), encoded by ST8SIA5.
- GT3 + UDP-N-acetyl-D-galactosamine -> GT2 + UDP in the Golgi apparatus. HMR_8192 (EC 2.4.1.92), encoded by B4GALNT1.
- GT2 + UDP-galactose -> GT1c + UDP in the Golgi apparatus. HMR_8187 (EC 2.4.1.62), encoded by B3GALT4 or B3GALT4.
- CMP-N-acetylneuraminate + GT1c -> CMP + GQ1c in the Golgi apparatus. HMR_8176 (EC 2.4.99.-), encoded by ST6GALNAC2.
- CMP-N-acetylneuraminate + GQ1c -> CMP + GP1c in the Golgi apparatus. HMR_8177 (EC 2.4.99.-), encoded by ST6GALNAC2.
- CMP-N-acetylneuraminate + GQ1c -> CMP + GP1calpha in the Golgi apparatus. HMR_8183 (EC 2.4.99.-), encoded by ST8SIA5.
- acetyl-CoA + GT3 -> 9-O-acetylated-GT3 + CoA in the Golgi apparatus. HMR_8228, encoded by SLC33A1.
- GD3 + UDP-N-acetyl-D-galactosamine -> GD2 + UDP in the Golgi apparatus. HMR_8191 (EC 2.4.1.92), encoded by B4GALNT1.
- GD2 + UDP-galactose -> GD1b + UDP in the Golgi apparatus. HMR_8186 (EC 2.4.1.62), encoded by B3GALT4 or B3GALT4.
- CMP-N-acetylneuraminate + GD1b -> CMP + GT1b in the Golgi apparatus. HMR_8189 (EC 2.4.99.4), encoded by ST3GAL1 or ST3GAL2.
- CMP-N-acetylneuraminate + GT1b -> CMP + GQ1balpha in the Golgi apparatus. HMR_8178 (EC 2.4.99.-), encoded by ST6GALNAC6.
- CMP-N-acetylneuraminate + GT1b -> CMP + GQ1b in the Golgi apparatus. HMR_8181 (EC 2.4.99.-), encoded by ST8SIA5.
- acetyl-CoA + GD3 -> 9-O-acetylated-GD3 + CoA in the Golgi apparatus. HMR_8226, encoded by SLC33A1.
- GM3 + UDP-N-acetyl-D-galactosamine -> GM2 + UDP in the Golgi apparatus. HMR_8190 (EC 2.4.1.92), encoded by B4GALNT1.
- GM2 + UDP-galactose -> GM1 + UDP in the Golgi apparatus. HMR_8185 (EC 2.4.1.62), encoded by B3GALT4 or B3GALT4.
- CMP-N-acetylneuraminate + GM1 -> CMP + GD1a in the Golgi apparatus. HMR_8188 (EC 2.4.99.4), encoded by ST3GAL1 or ST3GAL2.
- CMP-N-acetylneuraminate + GD1a -> CMP + GT1aalpha in the Golgi apparatus. HMR_8175 (EC 2.4.99.-), encoded by ST6GALNAC6.
- CMP-N-acetylneuraminate + GD1a -> CMP + GT1a in the Golgi apparatus. HMR_8182 (EC 2.4.99.-), encoded by ST8SIA5.
- beta-GalNAc-globoside + UDP -> globoside + UDP-N-acetyl-D-galactosamine in the compartment l. HMR_8197, no gene assigned.
- alpha-GalNAc-globoside + UDP -> globoside + UDP-N-acetyl-D-galactosamine in the compartment l. HMR_8201 (EC 3.2.1.49), encoded by NAGA.
- D-galactosyl-N-acylsphingosine + PAPS -> PAP + sulfatide galactocerebroside in the Golgi apparatus. HMR_8206 (EC 2.8.2.11), encoded by GAL3ST1.
- H2O + sulfatide galactocerebroside -> D-galactosyl-N-acylsphingosine + sulfate in the compartment l. HMR_8209, encoded by ARSA.
- D-galactosyl-N-acylsphingosine + H2O -> ceramide pool + galactose in the compartment l. HMR_8210 (EC 3.2.1.46), encoded by GALC.
- ceramide pool + H2O -> fatty acid-LD-TG1 pool + sphingosine in the compartment l. HMR_8211, encoded by ASAH1.
- digalactosylceramide + PAPS -> digalactosylceramidesulfate + PAP in the Golgi apparatus. HMR_8212 (EC 2.8.2.11), encoded by GAL3ST1.
- digalactosylceramide + H2O -> D-galactosyl-N-acylsphingosine + galactose in the compartment l. HMR_8217 (EC 3.2.1.22), encoded by GLA.
- acetyl-CoA + GD3 -> 9-O-acetylated-GD3 + CoA in the cytosol. HMR_8224, encoded by SLC33A1.
- acetyl-CoA + GT3 -> 9-O-acetylated-GT3 + CoA in the cytosol. HMR_8227, encoded by SLC33A1.
- H2O + sphinganine-1-phosphate -> Pi + sphinganine in the endoplasmic reticulum. HMR_8233 (EC 3.1.3.-), encoded by SGPP1.
- H2O + sphingosine-1-phosphate -> Pi + sphingosine in the endoplasmic reticulum. HMR_8235 (EC 3.1.3.-), encoded by SGPP1.
- sphinganine-1-phosphate -> ethanolamine-phosphate + hexadecanal in the endoplasmic reticulum. HMR_8237 (EC 4.1.2.27), encoded by SGPL1.
- H2O + sphingosine-1-phosphate -> ethanolamine-phosphate + palmitate in the endoplasmic reticulum. HMR_8238 (EC 4.1.2.27), encoded by SGPL1.
- ceramide pool + UDP-glucose -> glucosylceramide pool + UDP in the endoplasmic reticulum. HMR_8248 (EC 2.4.1.80), encoded by UGCG.
- glucosylceramide pool + UDP-galactose -> LacCer pool + UDP in the endoplasmic reticulum. HMR 0765 (EC 2.4.1.-), encoded by GLT8D1 or B4GALT7 or PIGV or PIGB or POMGNT1 or B4GALT1 or B4GALT2 or A4GNT or B4GALT6 or PIGZ or GLT8D2 or B4GALT4 or GCNT7 or STT3A or UGGT1 or B4GALNT3 or OGT or GBGT1 or B4GALT5 or B3GALNT2 or STT3B or B4GALNT2 or B3GNT2 or B3GALT1 or FUT9 or B3GNTL1 or B3GNT5 or B3GNT3 or B4GALNT4 or B3GALT5 or FUT11 or B3GNT6 or GLT6D1 or MGAT4D or B3GNT9.
- ceramide pool + CoA -> acyl-CoA-LD-SM pool + sphingosine in the Golgi apparatus. HMR_0733 (EC 3.5.1.23), encoded by ASAH1 or ACER1 or ACER2.
- ceramide pool + PC-LD pool -> 1,2-diacylglycerol-LD-TAG pool + SM pool in the Golgi apparatus. HMR_0735 (EC 2.7.8.27), encoded by SGMS2 or SGMS1.
- H2O + SM pool -> ceramide pool + phosphocholine in the Golgi apparatus. HMR_8242 (EC 3.1.4.12), encoded by SMPD3.

Genes: DEGS2, ASAH1, ACER1, ACER2, SGMS2, SGMS1, SPTLC1, SPTLC2, KDSR, SPHK2, SPHK1, PLPP1, LPIN2, LPIN1, PLPP2, PLPP3, SGPL1, CERS4, CERS5, CERS2, CERS3, CERS6, CERS1, DEGS1, CERK, UGCG, GBA2, GBA, GLT8D1, B4GALT7, PIGV, PIGB, POMGNT1, B4GALT1, B4GALT2, A4GNT, B4GALT6, PIGZ, GLT8D2, B4GALT4, GCNT7, STT3A, UGGT1, B4GALNT3, OGT, GBGT1, B4GALT5, B3GALNT2, STT3B, B4GALNT2, B3GNT2, B3GALT1, FUT9, B3GNTL1, B3GNT5, B3GNT3, B4GALNT4, B3GALT5, FUT11, B3GNT6, GLT6D1, MGAT4D, B3GNT9, LCT, GLB1L, GLB1, PLPPR2, PLPPR4, PLPP5, PLPP4, SMPD3, SMPD2, SMPD1, A4GALT, B3GALNT1, ST3GAL1, ST3GAL2, ST6GALNAC2, ST8SIA1, B4GALNT1, B3GALT4, ST6GALNAC6, ST8SIA5, ST3GAL5, NAGA, GAL3ST1, ARSA, GALC, GLA, FUT1, FUT2, SLC33A1, SGPP1